Path2Models BMID000000141518: Glyoxylate and dicarboxylate metabolism
Organism: Paenibacillus mucilaginosus (strain KNP414)
28 reactions and 50 genes.
The model assigns no subsystems; reactions are grouped by the KEGG pathway of their KEGG reaction, so a group may be only a fragment of its pathway. Arrows are two-way because the pipeline did not curate directions.

1. isocitrate hydro-lyase (cis-aconitate-forming) (MNXR30609_i), EC 4.2.1.3
   H2O + cis-aconitate(3-) <=> isocitrate(3-)  (intracellular)
   Genes: KNP414_00546

2. citrate hydro-lyase (cis-aconitate-forming) (MNXR443_i), EC 4.2.1.3, 4.2.1.4
   H2O + cis-aconitate(3-) <=> citrate  (intracellular)
   Genes: KNP414_00546 or MetaCyc_GJD1_546_MONOMER

3. acetyl-CoA:oxaloacetate C-acetyltransferase (thioester-hydrolysing) (MNXR1298_i), EC 2.3.3.1, 2.3.3.3, 4.1.3.7
   H2O + acetyl-CoA(4-) + oxaloacetate <=> H(+) + CoA + citrate  (intracellular)
   Genes: KNP414_01280 or KNP414_05968 or MetaCyc_GJD1_1280_MONOMER

4. L-Glutamate:ammonia ligase (ADP-forming) (MNXR32767_i), EC 6.3.1.2
   H(+) + L-glutamine zwitterion + ADP + phosphate <=> NH4(+) + ATP + L-glutamate  (intracellular)
   Genes: KNP414_02913 or KNP414_06747 or KNP414_06579 or MetaCyc_GJD1_6747_MONOMER

5. L-glutamate:ferredoxin oxidoreductase (transaminating) (MNXR35431_i), EC 1.4.7.1
   2 H(+) + 2 reduced ferredoxin + 2-oxoglutarate + L-glutamine zwitterion <=> 2 oxidized ferredoxin + 2 L-glutamate  (intracellular)
   Genes: KNP414_07369 or MetaCyc_GJD1_582_MONOMER

6. glycine synthase (MNXR2758_i), EC 1.4.4.2, 1.8.1.4, 2.1.2.10
   glycine + (6S)-5,6,7,8-tetrahydrofolate + NAD(+) <=> NADH(2-) + CO(2) + NH4(+) + (6R)-5,10-methylenetetrahydrofolate  (intracellular)
   Genes: KNP414_00753 or KNP414_07400 or KNP414_07401 or MetaCyc_GJD1_7401_MONOMER

7. Formate:ferricytochrome-b1 oxidoreductase (MNXR59452_i), EC 1.2.2.1
   H(+) + CO(2) + ferrocytochrome b1 <=> formate + ferricytochrome b1  (intracellular)
   Genes: MetaCyc_GJD1_121_MONOMER or MetaCyc_GJD1_122_MONOMER

8. N-Formyl-L-kynurenine amidohydrolase (MNXR2258_i), EC 3.5.1.9
   H(+) + L-kynurenine zwitterion + formate <=> N-formyl-L-kynurenine zwitterion + H2O  (intracellular)
   Genes: KNP414_03552

9. 10-Formyltetrahydrofolate amidohydrolase (MNXR2317_i), EC 3.5.1.10
   H2O + 10-formyltetrahydrofolate(2-) <=> H(+) + formate + (6S)-5,6,7,8-tetrahydrofolate  (intracellular)
   Genes: KNP414_00659 or MetaCyc_GJD1_659_MONOMER

10. Formate:NAD+ oxidoreductase (MNXR2200_i), EC 1.2.1.2
   formate + NAD(+) <=> NADH(2-) + CO(2)  (intracellular)
   Genes: MetaCyc_GJD1_121_MONOMER or MetaCyc_GJD1_122_MONOMER

11. (S)-malate:NAD+ oxidoreductase (MNXR3464_i), EC 1.1.1.299, 1.1.1.37, 1.1.1.38
   H(+) + NADH(2-) + oxaloacetate <=> NAD(+) + (S)-malate  (intracellular)
   Genes: KNP414_01283 or MetaCyc_GJD1_1283_MONOMER

12. (S)-Malate:CoA ligase (ADP-forming) (MNXR9750_i), EC 6.2.1.9
   CoA + ATP + (S)-malate <=> (S)-malyl-CoA + ADP + phosphate  (intracellular)
   Genes: MetaCyc_GJD1_5831_MONOMER

13. (3S)-3-carboxy-3-hydroxypropanoyl-CoA glyoxylate-lyase (acetyl-CoA-forming) (MNXR7109_i), EC 4.1.3.24
   acetyl-CoA(4-) + glyoxylate <=> (S)-malyl-CoA  (intracellular)

14. Glycolate:NAD+ oxidoreductase (MNXR2759_i), EC 1.1.1.26, 1.1.1.29, 1.1.1.79
   H(+) + NADH(2-) + glyoxylate <=> glycolate + NAD(+)  (intracellular)
   Genes: KNP414_04532

15. Glycolate:oxygen 2-oxidoreductase (MNXR2764_i), EC 1.1.3.-, 1.1.3.15
   hydrogen peroxide + glyoxylate <=> glycolate + dioxygen  (intracellular)
   Genes: KNP414_04532

16. 2-Phosphoglycolate phosphohydrolase (MNXR4193_i), EC 3.1.3.18
   H2O + 2-phosphonatoglycolate(3-) <=> glycolate + phosphate  (intracellular)
   Genes: KNP414_00166 or KNP414_02654 or KNP414_07713 or MetaCyc_GJD1_166_MONOMER

17. glycolate:NADP+ oxidoreductase (MNXR2760_i), EC 1.1.1.26, 1.1.1.79
   H(+) + NADPH + glyoxylate <=> glycolate + NADP(+)  (intracellular)
   Genes: KNP414_04532

18. glycolate:acceptor 2-oxidoreductase (MNXR56637_i), EC 1.1.99.14
   AH2 + glyoxylate <=> glycolate + an oxidized electron acceptor  (intracellular)
   Genes: KNP414_04532

19. (R)-Glycerate:NADP+ oxidoreductase (MNXR6034_i), EC 1.1.1.60
   H(+) + 2-hydroxy-3-oxopropanoate + NADPH <=> D-glycerate + NADP(+)  (intracellular)
   Genes: MetaCyc_GJD1_665_MONOMER

20. ATP:(R)-glycerate 3-phosphotransferase (MNXR2756_i), EC 2.7.1.31
   H(+) + 3-phospho-D-glycerate + ADP <=> D-glycerate + ATP  (intracellular)
   Genes: KNP414_01818 or KNP414_04894 or MetaCyc_GJD1_1818_MONOMER or MetaCyc_GJD1_4894_MONOMER

21. (R)-Glycerate:NAD+ oxidoreductase (MNXR5147_i), EC 1.1.1.-, 1.1.1.60
   H(+) + NADH(2-) + 2-hydroxy-3-oxopropanoate <=> D-glycerate + NAD(+)  (intracellular)
   Genes: MetaCyc_GJD1_665_MONOMER

22. D-Glycerate:NADP+ 2-oxidoreductase (MNXR3016_i), EC 1.1.1.79, 1.1.1.81, 1.1.1.92
   H(+) + 3-hydroxypyruvate + NADPH <=> D-glycerate + NADP(+)  (intracellular)
   Genes: MetaCyc_GJD1_1817_MONOMER

23. D-Ribulose 1,5-bisphosphate oxygenase (MNXR13127_i), EC 4.1.1.-, 4.1.1.39
   2 H(+) + 3-phospho-D-glycerate + 2-phosphonatoglycolate(3-) <=> D-ribulose 1,5-bisphosphate(4-) + dioxygen  (intracellular)
   Genes: KNP414_04768 or KNP414_06070 or MetaCyc_GJD1_4768_MONOMER

24. hydrogen-peroxide:hydrogen-peroxide oxidoreductase (MNXR1045_i), EC 1.11.1.21, 1.11.1.6
   2 H2O + dioxygen <=> 2 hydrogen peroxide  (intracellular)
   Genes: KNP414_06513 or KNP414_07226 or KNP414_07888 or MetaCyc_GJD1_2506_MONOMER

25. 5,10-Methylenetetrahydrofolate:glycine hydroxymethyltransferase (MNXR2619_i), EC 2.1.2.1
   (6R)-5,10-methylenetetrahydrofolate + H2O + glycine <=> L-serine + (6S)-5,6,7,8-tetrahydrofolate  (intracellular)
   Genes: KNP414_00043 or KNP414_07401 or MetaCyc_GJD1_43_MONOMER

26. L-Serine:glyoxylate aminotransferase (MNXR5465_i), EC 2.6.1.45
   L-serine + glyoxylate <=> glycine + 3-hydroxypyruvate  (intracellular)
   Genes: KNP414_00043 or MetaCyc_GJD1_3240_MONOMER

27. hydroxypyruvate aldose-ketose-isomerase (MNXR3014_i), EC 5.3.1.22
   3-hydroxypyruvate <=> 2-hydroxy-3-oxopropanoate  (intracellular)
   Genes: KNP414_02312 or KNP414_06630

28. 4-hydroxy-2-oxoglutarate glyoxylate-lyase (pyruvate-forming) (MNXR1487_i), EC 4.1.1.3, 4.1.2.14, 4.1.3.16
   pyruvate + glyoxylate <=> 4-hydroxy-2-oxoglutarate(2-)  (intracellular)
   Genes: KNP414_00580 or KNP414_01528 or KNP414_04771 or MetaCyc_GJD1_4771_MONOMER